AGORA2 Streptococcus agalactiae BSU178: Methionine and cysteine metabolism
Organism: Streptococcus agalactiae BSU178
23 reactions and 30 genes.

reaction | equation | compartment | EC | gene rule | PMID
HSERTA: homoserine O-trans-acetylase | Acetyl-CoA + L-homoserine ⇌ O-Acetyl-L-homoserine + CoA | cytosol | 2.3.1.31 | - | -
AHSERL3: O-Acetyl-L-homoserine acetate-lyase | O-Acetyl-L-homoserine + Reduced thioredoxin + thiosulfate(2-) ⇌ Acetate + H+ + L-homocysteine + Sulfite + Oxidized thioredoxin | cytosol | 2.5.1.49 | - | -
CYSS3r: cysteine synthase (Thiosulfate) | O-Acetyl-L-serine + Reduced thioredoxin + thiosulfate(2-) ⇌ Acetate + L-cysteine + H+ + Sulfite + Oxidized thioredoxin | cytosol | 2.5.1.47 | SAG0104_RS114455 | -
CYSDS: Cysteine Desulfhydrase | L-cysteine + H2O → Hydrogen sulfide + Ammonium + Pyruvate | cytosol | 4.4.1.1 | SAG0104_RS112305 or WP_000568316.1 | -
CYSS: cysteine synthase | O-Acetyl-L-serine + Hydrogen sulfide → Acetate + L-cysteine + H+ | cytosol | 2.5.1.47 | 1154829.3.1663_5.peg | -
SLBSL: 3-sulfolactate bisulfite-lyase | 3-Sulfolactate ⇌ H+ + Pyruvate + Sulfite | cytosol | - | SAG0104_RS121935 or gloA [WP_001116199.1] | -
HMR_6515: 3-Mercaptopyruvate:Cyanide Sulfurtransferase | 3-mercaptopyruvate + Sulfite → Pyruvate + thiosulfate(2-) | cytosol | 2.8.1.2 | WP_000009961.1 or SAG0104_RS116815 | -
METSOXR1r: L-methionine-S-oxide reductase, reversible | L-Methionine Sulfoxide + Reduced thioredoxin ⇌ H2O + L-methionine + Oxidized thioredoxin | cytosol | 1.8.4.13, 1.8.4.14 | SAG0104_RS122065 | -
METAT: Methionine Adenosyltransferase | ATP + H2O + L-methionine → S-Adenosyl-L-methionine + phosphate + Diphosphate | cytosol | 2.5.1.6 | SAG0104_RS115070 or SAG0104_RS122330 | -
5MTHCYST: Methyltransferase | 5 Methyltetrahydropteroyltri L glutamate + S-Adenosyl-L-homocysteine + H+ ⇌ S-Adenosyl-L-methionine + Tetrahydropteroyltri L glutamate | cytosol | 2.1.1.- | SAG0104_RS119945 or WP_000241561.1 | -
AMTH3A3CPT: S-adenosyl-L-methionine:S-adenosyl-L-methionine 3-amino-3-carboxypropyltransferase | 3 S-Adenosyl-L-methionine ⇌ 3 5-Methylthioadenosine + 4 H+ + Nicotianamine | cytosol | - | SAG0104_RS114455 | -
HCYSMT: homocysteine S-methyltransferase | S-Adenosyl-L-methionine + L-homocysteine → S-Adenosyl-L-homocysteine + H+ + L-methionine | cytosol | 2.1.1.10 | 1154829.3.1946.peg | -
AHC: Adenosylhomocysteinase | S-Adenosyl-L-homocysteine + H2O ⇌ Adenosine + L-homocysteine | cytosol | 3.3.1.1 | WP_000158740.1 or WP_000128173.1 or SAG0104_RS120740 | -
CYSTS: Cystathionine Beta-Synthase | L-homocysteine + L-serine → L-cystathionine + H2O | cytosol | 4.2.1.22 | 1154829.3.1663_5.peg | -
HCYSMT2: Homocysteine Methyltransferase | L-homocysteine + S-Methyl-L-methionine → H+ + 2 L-methionine | cytosol | 2.1.1.10 | WP_000532326.1 or SAG0104_RS113020 | -
METSr: 5-MethyltetrahydrofolateL-homocysteine S-methyltransferase | 5-Methyltetrahydrofolate + L-homocysteine ⇌ H+ + L-methionine + 5,6,7,8-Tetrahydrofolate | cytosol | 2.1.1.13 | - | -
MTHPTGHM: 5 methyltetrahydropteroyltriglutamate homocysteine S methyltransferase | 5 Methyltetrahydropteroyltri L glutamate + L-homocysteine → L-methionine + Tetrahydropteroyltri L glutamate | cytosol | 2.1.1.14 | 1154829.3.532_18.peg | -
AHCYSNS_r: S-adenosylhomocysteine nucleosidase reversible | S-Adenosyl-L-homocysteine + H2O ⇌ Adenine + S-Ribosyl-L-homocysteine | cytosol | 3.2.2.9 | SAG0104_RS115465 and SAG0104_RS115465 | -
RHCCE: S-ribosylhomocysteine cleavage enzyme | S-Ribosyl-L-homocysteine → 4,5-dihydroxy-2,3-pentanedione + L-homocysteine | cytosol | 4.4.1.21 | SAG0104_RS114315 or WP_000159885.1 | -
MCLOR: 3-Mercaptolactate:NAD+ Oxidoreductase | 3-Mercaptolactate + NAD+ ⇌ H+ + 3-mercaptopyruvate + NADH | cytosol | 1.1.1.27 | SAG0104_RS114095 or SAG0104_RS120325 or WP_000197055.1 or QOR44_RS04470 [WP_000127487.1] | -
MCPST: 3-Mercaptopyruvate Sulfurtransferase | hydrogen cyanide + 3-mercaptopyruvate → H+ + Pyruvate + thiocyanate | cytosol | 2.8.1.2 | SAG0104_RS116815 or WP_000009961.1 | -
SERATi: Serine acetyltransferase (EC 2.3.1.30) | Acetyl-CoA + L-serine → O-Acetyl-L-serine + CoA | cytosol | 2.3.1.30 | 1154829.3.1376_1.peg | -
r0060: L-Serine Ammonia-Lyase Ec:4.3.1.17 | L-serine → Ammonium + Pyruvate | cytosol | 4.3.1.17 | SAG0104_RS119125 and SAG0104_RS119120 | -

Genes: SAG0104_RS119945, WP_000241561.1, WP_000158740.1, WP_000128173.1, SAG0104_RS120740, SAG0104_RS115465, SAG0104_RS114455, SAG0104_RS112305, WP_000568316.1, 1154829.3.1663_5.peg, 1154829.3.1946.peg, WP_000532326.1, SAG0104_RS113020, WP_000009961.1, SAG0104_RS116815, SAG0104_RS114095, SAG0104_RS120325, WP_000197055.1, QOR44_RS04470, SAG0104_RS115070, SAG0104_RS122330, SAG0104_RS122065, 1154829.3.532_18.peg, SAG0104_RS114315, WP_000159885.1, 1154829.3.1376_1.peg, SAG0104_RS121935, gloA, SAG0104_RS119125, SAG0104_RS119120